methyl tert-butyl ether degradation in an organism or community that the file does not name
Subsystem of L_acidophilus_NCFM (cumbof/muODE), a genome-scale metabolic model of an organism or community that the file does not name. It holds 21 reactions and 2 genes.

1. Succinyl-CoA:acetyl-CoA C-acyltransferase, EC 2.3.1.16, 2.3.1.9
   CoA + 3-Oxoadipyl-CoA -> Acetyl-CoA + Succinyl-CoA  (cytosol)
   Genes: NC_006814_3_598

2. Acetyl-CoA:acetyl-CoA C-acetyltransferase, EC 2.3.1.16, 2.3.1.9
   2 Acetyl-CoA <-> CoA + Acetoacetyl-CoA  (cytosol)
   Genes: NC_006814_3_598

3. acetyl-CoA:propanoyl-CoA 2-C-acetyltransferase, EC 2.3.1.16, 2.3.1.9
   Acetyl-CoA + Propionyl-CoA <-> CoA + 2-Methylacetoacetyl-CoA  (cytosol)
   Genes: NC_006814_3_598

4. butanoyl-CoA:acetyl-CoA C-butanoyltransferase, EC 2.3.1.16, 2.3.1.9
   Acetyl-CoA + Butyryl-CoA <-> CoA + 3-Oxohexanoyl-CoA  (cytosol)
   Genes: NC_006814_3_598

5. Octanoyl-CoA:acetyl-CoA C-acyltransferase, EC 2.3.1.16, 2.3.1.9
   Acetyl-CoA + Octanoyl-CoA <-> CoA + 3-Oxodecanoyl-CoA  (cytosol)
   Genes: NC_006814_3_598

6. myristoyl-CoA:acetylCoA C-myristoyltransferase, EC 2.3.1.16, 2.3.1.9
   Acetyl-CoA + Myristoyl-CoA <-> CoA + 3-Oxopalmitoyl-CoA  (cytosol)
   Genes: NC_006814_3_598

7. Decanoyl-CoA:acetyl-CoA C-acyltransferase, EC 2.3.1.16, 2.3.1.9
   Acetyl-CoA + Decanoyl-CoA <-> CoA + 3-Oxododecanoyl-CoA  (cytosol)
   Genes: NC_006814_3_598

8. Hexanoyl-CoA:acetyl-CoA C-acyltransferase, EC 2.3.1.16, 2.3.1.9
   Acetyl-CoA + Hexanoyl-CoA <-> CoA + 3-Oxooctanoyl-CoA  (cytosol)
   Genes: NC_006814_3_598

9. rxn03796, EC 2.3.1.16, 2.3.1.9
   CoA + Benzoyl acetyl-CoA <-> H+ + Acetyl-CoA + Benzoyl-CoA  (cytosol)
   Genes: NC_006814_3_598

10. Acyl-CoA:acetyl-CoA C-acyltransferase, EC 2.3.1.16, 2.3.1.9
   Acetyl-CoA + Acyl-CoA <-> CoA + 3-Oxoacyl-CoA  (cytosol)
   Genes: NC_006814_3_598

11. Lauroyl-CoA:acetyl-CoA C-acyltransferase, EC 2.3.1.16, 2.3.1.9
   Acetyl-CoA + Lauroyl-CoA <-> CoA + 3-Oxotetradecanoyl-CoA  (cytosol)
   Genes: NC_006814_3_598

12. rxn07681, EC 2.3.1.16, 2.3.1.9
   Acetyl-CoA + OPC6-CoA <-> CoA + 3-Oxo-OPC8-CoA  (cytosol)
   Genes: NC_006814_3_598

13. rxn07685, EC 2.3.1.16, 2.3.1.9
   Acetyl-CoA + OPC4-CoA <-> CoA + 3-Oxo-OPC6-CoA  (cytosol)
   Genes: NC_006814_3_598

14. rxn07689, EC 2.3.1.16, 2.3.1.9
   Acetyl-CoA + (+)-7-Isojasmonic acid CoA <-> CoA + 3-Oxo-OPC4-CoA  (cytosol)
   Genes: NC_006814_3_598

15. rxn07727, EC 2.3.1.16, 2.3.1.9
   Acetyl-CoA + (4Z,7Z,10Z,13Z,16Z,19Z)-Docosahexaenoyl-CoA <-> CoA + (6Z,9Z,12Z,15Z,18Z,21Z)-3-Oxotetracosahexa-6,9,12,15,18,21-enoyl-CoA  (cytosol)
   Genes: NC_006814_3_598

16. rxn07743, EC 2.3.1.16, 2.3.1.9
   Acetyl-CoA + (4Z,7Z,10Z,13Z,16Z)-Docosapentaenoyl-CoA <-> CoA + (6Z,9Z,12Z,15Z,18Z)-3-Oxotetracosapenta-6,9,12,15,18-enoyl-CoA  (cytosol)
   Genes: NC_006814_3_598

17. 7-methyl-3-oxo-6-octenoyl-CoA:acetyl-CoA C-acyltransferase, EC 2.3.1.16, 2.3.1.9
   CoA + 7-Methyl-3-oxo-6-octenoyl-CoA <-> Acetyl-CoA + 5-Methylhex-4-enoyl-CoA  (cytosol)
   Genes: NC_006814_3_598

18. 3-methylcrotonyl-CoA:acetyl-CoA C-acyltransferase, EC 2.3.1.16, 2.3.1.9
   CoA + 5-Methyl-3-oxo-4-hexenoyl-CoA <-> H+ + Acetyl-CoA + Dimethylacryloyl-CoA  (cytosol)
   Genes: NC_006814_3_598

19. acetyl-CoA C-acyltransferase, putative / 3-ketoacyl-CoA thiolase, putative, EC 2.3.1.16, 2.3.1.9
   CoA + 3alpha,7alpha-Dihydroxy-5beta-24-oxocholestanoyl-CoA -> Propionyl-CoA + Chenodeoxyglycocholoyl-CoA  (cytosol)
   Genes: NC_006814_3_598

20. 3-ketoacyl-CoA thiolase, EC 2.3.1.16, 2.3.1.9
   CoA + 3-Oxostearoyl-CoA -> H+ + Acetyl-CoA + Palmitoyl-CoA  (cytosol)
   Genes: NC_006814_3_598

21. phenazine-1-carboxylic acid synthesis, step 2, EC 1.1.1.399
   H2O + 2-amino-2-deoxyisochorismic acid -> H+ + Pyruvate + trans-2,3-dihydro-3-hydroxyanthranilic acid  (cytosol)
   Genes: NC_006814_3_55